Pathway: Propanoate metabolism - Arthrobacter sp. YC-RL1
KEGG pathway ary00640
Organism: Arthrobacter sp. YC-RL1 (Prokaryotes > Bacteria > Actinomycetota > Arthrobacter)
Derived from the reference map by orthology, which does not show that the pathway is active here.
Class: Metabolism > Carbohydrate metabolism

Reactions
Propanoyl-CoA <=> Propenoyl-CoA. Propanoyl-CoA + Oxygen <=> Propenoyl-CoA + Hydrogen peroxide (R12356, EC 1.3.3.6). Catalysed by acyl-CoA oxidase: ATC04_09805.
3-Oxopropanoate => Acetyl-CoA. 3-Oxopropanoate + CoA + NAD+ <=> Acetyl-CoA + CO2 + NADH + H+ (R00705, EC 1.2.1.18, 1.2.1.27). Catalysed by malonate-semialdehyde dehydrogenase (acetylating) / methylmalonate-semialdehyde dehydrogenase: ATC04_04640.
3-Oxopropanoate => Acetyl-CoA. 3-Oxopropanoate + CoA + NADP+ <=> Acetyl-CoA + CO2 + NADPH + H+ (R00706, EC 1.2.1.18). Catalysed by malonate-semialdehyde dehydrogenase (acetylating) / methylmalonate-semialdehyde dehydrogenase: ATC04_04640.
Propanoyl-CoA => (S)-Methylmalonyl-CoA. ATP + Propanoyl-CoA + HCO3- <=> ADP + Orthophosphate + (S)-Methylmalonyl-CoA (R01859, EC 6.4.1.3). Catalysed by acetyl-CoA/propionyl-CoA/long-chain acyl-CoA carboxylase, biotin carboxylase, biotin carboxyl carrier protein: ATC04_13930, ATC04_14890; propionyl-CoA/long-chain acyl-CoA carboxylase carboxyl transferase subunit: ATC04_13850.
Oxaloacetate + Propanoyl-CoA <=> 2-Methylcitrate. 2-Methylcitrate + CoA <=> Propanoyl-CoA + Oxaloacetate + H2O (R00931, EC 2.3.3.5). Catalysed by 2-methylcitrate synthase: ATC04_12350.
2-Methylcitrate => (Z)-But-2-ene-1,2,3-tricarboxylate. 2-Methylcitrate <=> (Z)-But-2-ene-1,2,3-tricarboxylate + H2O (R04424, EC 4.2.1.79). Catalysed by 2-methylcitrate dehydratase: ATC04_12340.
(Z)-But-2-ene-1,2,3-tricarboxylate <=> (2S,3R)-3-Hydroxybutane-1,2,3-tricarboxylate. (2S,3R)-3-Hydroxybutane-1,2,3-tricarboxylate <=> (Z)-But-2-ene-1,2,3-tricarboxylate + H2O (R04425, EC 4.2.1.99). Catalysed by aconitate hydratase A / 2-methylisocitrate dehydratase: acnA (ATC04_07625).
(2S,3R)-3-Hydroxybutane-1,2,3-tricarboxylate <=> Succinate. (2S,3R)-3-Hydroxybutane-1,2,3-tricarboxylate <=> Pyruvate + Succinate (R00409, EC 4.1.3.30). Catalysed by isocitrate/methylisocitrate lyase: ATC04_16365; methylisocitrate lyase: ATC04_12345.
Propanoyl-CoA <=> Propionyladenylate. Propionyladenylate + CoA <=> AMP + Propanoyl-CoA (R00926, EC 6.2.1.1, 6.2.1.17). Catalysed by acetyl-CoA synthetase: ATC04_05125, ATC04_10450, ATC04_10455, ATC04_16705; propionyl-CoA synthetase: prpE (ATC04_12330).
Propionyladenylate <=> Propanoate. ATP + Propanoate <=> Diphosphate + Propionyladenylate (R01354, EC 6.2.1.1, 6.2.1.17). Catalysed by acetyl-CoA synthetase: ATC04_05125, ATC04_10450, ATC04_10455, ATC04_16705; propionyl-CoA synthetase: prpE.
Thiamin diphosphate + 2-Oxobutanoate => 2-(alpha-Hydroxypropyl)thiamine diphosphate. 2-Oxobutanoate + Thiamin diphosphate <=> 2-(alpha-Hydroxypropyl)thiamine diphosphate + CO2 (R10996, EC 1.2.4.4). Catalysed by 2-oxoisovalerate dehydrogenase E1 component subunit alpha: ATC04_03245, ATC04_05480, ATC04_13280; 2-oxoisovalerate dehydrogenase E1 component subunit beta: ATC04_03250, ATC04_05485, ATC04_13275.
2-(alpha-Hydroxypropyl)thiamine diphosphate + Enzyme N6-(lipoyl)lysine <=> Enzyme N6-(S-propyldihydrolipoyl)lysine + Thiamin diphosphate (R10997, EC 1.2.4.4). Catalysed by 2-oxoisovalerate dehydrogenase E1 component subunit alpha: ATC04_03245, ATC04_05480, ATC04_13280; 2-oxoisovalerate dehydrogenase E1 component subunit beta: ATC04_03250, ATC04_05485, ATC04_13275.
Enzyme N6-(S-propyldihydrolipoyl)lysine => Enzyme N6-(dihydrolipoyl)lysine + Propanoyl-CoA. Propanoyl-CoA + Enzyme N6-(dihydrolipoyl)lysine <=> CoA + Enzyme N6-(S-propyldihydrolipoyl)lysine (R10998, EC 2.3.1.168). Catalysed by 2-oxoisovalerate dehydrogenase E2 component (dihydrolipoyl transacylase): ATC04_03255, ATC04_05490, ATC04_13270.
Enzyme N6-(dihydrolipoyl)lysine => Enzyme N6-(lipoyl)lysine. Enzyme N6-(dihydrolipoyl)lysine + NAD+ <=> Enzyme N6-(lipoyl)lysine + NADH + H+ (R07618, EC 1.8.1.4). Catalysed by dihydrolipoyl dehydrogenase: ATC04_07490.
Propenoyl-CoA => Propanoyl-CoA. Propanoyl-CoA + NADP+ <=> Propenoyl-CoA + NADPH + H+ (R00919, EC 1.3.1.-). Catalysed by acrylyl-CoA reductase (NADPH): ATC04_09865.
beta-Alanine <=> 3-Oxopropanoate. beta-Alanine + 2-Oxoglutarate <=> 3-Oxopropanoate + L-Glutamate (R00908, EC 2.6.1.19). Catalysed by 4-aminobutyrate aminotransferase / (S)-3-amino-2-methylpropionate transaminase / 5-aminovalerate transaminase: ATC04_05565, ATC04_15165.
Acetyl-CoA => Malonyl-CoA. ATP + Acetyl-CoA + HCO3- <=> ADP + Orthophosphate + Malonyl-CoA (R00742, EC 6.4.1.2). Catalysed by acetyl-CoA/propionyl-CoA/long-chain acyl-CoA carboxylase, biotin carboxylase, biotin carboxyl carrier protein: ATC04_13930, ATC04_14890.
(S)-Methylmalonate semialdehyde => Propanoyl-CoA. (S)-Methylmalonate semialdehyde + CoA + NAD+ <=> Propanoyl-CoA + CO2 + NADH + H+ (R00935, EC 1.2.1.27). Catalysed by malonate-semialdehyde dehydrogenase (acetylating) / methylmalonate-semialdehyde dehydrogenase: ATC04_04640.
Succinate <=> Succinyl-CoA. ATP + Succinate + CoA <=> ADP + Orthophosphate + Succinyl-CoA (R00405, EC 6.2.1.5). Catalysed by succinyl-CoA synthetase alpha subunit: ATC04_15220; succinyl-CoA synthetase beta subunit: ATC04_15225.

Modules complete in this genome
Methylcitrate cycle (M00982)
